AGORA2 Streptococcus sanguinis SK160: Tryptophan metabolism
Organism: Streptococcus sanguinis SK160
14 reactions and 19 genes.

- 5-hydroxy-L-tryptophan + H+ -> CO2 + Serotonin in the cytosol. 5-Hydroxy-L-Tryptophan Decarboxy-Lyase (EC 4.1.1.28), encoded by HMPREF9384_RS01545 or WP_002912861.1.
- 5-hydroxykynurenine + H+ -> 5-Hydroxykynurenamine + CO2 in the cytosol. 5-Hydroxykynurenamine Decarboxy-Lyase (EC 4.1.1.28), encoded by HMPREF9384_RS01545 or WP_002912861.1.
- 2 Acetyl-CoA <-> Acetoacetyl-CoA + CoA in the cytosol. Acetyl Coenzyme A C-Acetyltransferase (EC 2.3.1.9), no gene assigned.
- chorismate + L-glutamine -> anthranilate + L-glutamate + H+ + Pyruvate in the cytosol. anthranilate synthase (EC 4.1.3.27), encoded by 888812.3.1106_1.peg or 888812.3.1107_2.peg.
- anthranilate + 5-Phospho-alpha-D-ribose 1-diphosphate -> Diphosphate + N-(5-Phospho-D-ribosyl)anthranilate in the cytosol. anthranilate phosphoribosyltransferase (EC 2.4.2.18), encoded by 888812.3.1108_5.peg.
- N-(5-Phospho-D-ribosyl)anthranilate <-> 1-(2-Carboxyphenylamino)-1-deoxy-D-ribulose 5-phosphate in the cytosol. phosphoribosylanthranilate isomerase (EC 5.3.1.24), encoded by 888812.3.1110_6.peg or 888812.3.1636_8.peg.
- 1-(2-Carboxyphenylamino)-1-deoxy-D-ribulose 5-phosphate + H+ -> C-(3-Indolyl)-glycerol 3-phosphate + CO2 + H2O in the cytosol. indole-3-glycerol-phosphate synthase (EC 4.1.1.48), encoded by 888812.3.1109_9.peg.
- C-(3-Indolyl)-glycerol 3-phosphate + L-serine -> Glyceraldehyde 3-phosphate + H2O + L-tryptophan in the cytosol. tryptophan synthase (indoleglycerol phosphate) (EC 4.2.1.20), encoded by 888812.3.1105_11.peg or 888812.3.1111_11.peg or 888812.3.1112_10.peg.
- C-(3-Indolyl)-glycerol 3-phosphate <-> Glyceraldehyde 3-phosphate + Indole in the cytosol. (1S,2R)-1-C-(indol-3-yl)glycerol 3-phosphate (EC 4.2.1.20), encoded by ((HMPREF9384_RS05580 or HMPREF9384_RS05610) and HMPREF9384_RS05575) or HMPREF9384_RS06205.
- Indole + L-serine -> H2O + L-tryptophan in the cytosol. tryptophan synthase (indole) (EC 4.2.1.122, 4.2.1.20), encoded by ((HMPREF9384_RS05610 or HMPREF9384_RS05580) and HMPREF9384_RS05575) or HMPREF9384_RS06205.
- H+ + L-tryptophan -> CO2 + Tryptamine in the cytosol. L-Tryptophan Decarboxy-Lyase (EC 4.1.1.28), encoded by WP_002912861.1 or HMPREF9384_RS01545.
- chorismate + Ammonium -> anthranilate + H2O + H+ + Pyruvate in the cytosol. anthranilate synthase 2 (EC 4.1.3.27), encoded by HMPREF9384_RS05600 and HMPREF9384_RS05605.
- 5-(beta-Formylethyl)-4,6-dihydroxypicolinate + H2O + NADP+ <-> 5-(beta-Carboxyethyl)-4,6-dihydroxypicolinate + 2 H+ + NADPH in the cytosol. 5-(2-Formylethyl)-4,6-dihydroxypicolinate: NADP+ Oxidoreductase, encoded by HMPREF9384_RS02990 or DQM63_RS05785 [WP_002902935.1].
- 5-(beta-Formylethyl)-4,6-dihydroxypicolinate + H2O + NAD+ <-> 5-(beta-Carboxyethyl)-4,6-dihydroxypicolinate + 2 H+ + NADH in the cytosol. 5-(2-Formylethyl)-4,6-dihydroxypicolinate: NAD+ Oxidoreductase, encoded by DQM63_RS05785 [WP_002902935.1] or HMPREF9384_RS02990.